Pyrimidine synthesis in Erysipelotrichaceae nov ERR2230080
Subsystem of AGORA2 Erysipelotrichaceae nov ERR2230080, a genome-scale metabolic model of Erysipelotrichaceae nov ERR2230080, version 2.01. It holds 23 reactions and 22 genes.

1. Carbamoyl-Phosphate Synthase (Glutamine-Hydrolysing), EC 6.3.5.5
   2 ATP + L-glutamine + H2O + Bicarbonate -> 2 ADP + Carbamoyl phosphate + L-glutamate + 2 H+ + phosphate  (cytosol)
   Genes: ERR2230080.contigs.RAST.CDS.1270 and (ERR2230080.contigs.RAST.CDS.1269 or ERR2230080.contigs.RAST.CDS.2093)

2. aspartate carbamoyltransferase, EC 2.1.3.2
   L-aspartate + Carbamoyl phosphate -> N-Carbamoyl-L-aspartate + H+ + phosphate  (cytosol)
   Genes: ERR2230080.contigs.RAST.CDS.1360

3. Dihydroorotase, EC 3.5.2.3
   (S)-dihydroorotate + H2O <-> N-Carbamoyl-L-aspartate + H+  (cytosol)
   Genes: ERR2230080.contigs.RAST.CDS.1359

4. CTP Synthase (Glutamine), EC 6.3.4.2
   ATP + L-glutamine + H2O + UTP -> ADP + CTP + L-glutamate + 2 H+ + phosphate  (cytosol)
   Genes: ERR2230080.contigs.RAST.CDS.1263

5. dihydoorotic acid dehydrogenase (quinone8), EC 1.3.5.2
   (S)-dihydroorotate + Ubiquinone-8 -> Orotate + Ubiquinol-8  (cytosol)
   Genes: ERR2230080.contigs.RAST.CDS.1357 and (ERR2230080.contigs.RAST.CDS.658 or ERR2230080.contigs.RAST.CDS.1358)

6. Orotidine-5-phosphate pyrophosphate phosphoribosyltransferase, EC 2.4.2.10
   Orotate + 5-Phospho-alpha-D-ribose 1-diphosphate -> Orotidine 5-phosphate + Diphosphate  (cytosol)
   Genes: ERR2230080.contigs.RAST.CDS.1354

7. Orotidine-5-Phosphate Decarboxylase, EC 4.1.1.23
   H+ + Orotidine 5-phosphate -> CO2 + UMP  (cytosol)
   Genes: ERR2230080.contigs.RAST.CDS.1356

8. dihydroorotic acid (menaquinone-8), EC 1.3.5.2
   (S)-dihydroorotate + Menaquinone 8 -> Menaquinol 8 + Orotate  (cytosol)
   Genes: ERR2230080.contigs.RAST.CDS.1357 and (ERR2230080.contigs.RAST.CDS.658 or ERR2230080.contigs.RAST.CDS.1358)

9. Uridine Kinase (ATP:Uridine), EC 2.7.1.213, 2.7.1.48
   ATP + Uridine -> ADP + H+ + UMP  (cytosol)
   Genes: ERR2230080.contigs.RAST.CDS.2668 or ERR2230080.contigs.RAST.CDS.251

10. cytidine kinase (dCTP:Cytidine), EC 2.7.1.48
   Cytidine + dCTP -> CMP + dCDP + H+  (cytosol)
   Genes: ERR2230080.contigs.RAST.CDS.2668

11. cytidine kinase (dUTP:Cytidine), EC 2.7.1.48
   Cytidine + dUTP -> CMP + dUDP + H+  (cytosol)
   Genes: ERR2230080.contigs.RAST.CDS.2668

12. cytidine kinase (dATP:Cytidine), EC 2.7.1.48
   Cytidine + dATP -> CMP + dADP + H+  (cytosol)
   Genes: ERR2230080.contigs.RAST.CDS.2668

13. cytidine kinase (dGTP:Cytidine), EC 2.7.1.48
   Cytidine + dGTP -> CMP + dGDP + H+  (cytosol)
   Genes: ERR2230080.contigs.RAST.CDS.2668

14. cytidine kinase (dTTP:Cytidine), EC 2.7.1.48
   Cytidine + dTTP -> CMP + dTDP + H+  (cytosol)
   Genes: ERR2230080.contigs.RAST.CDS.2668

15. uridine kinase (GTP:Uridine), EC 2.7.1.48
   GTP + Uridine -> GDP + H+ + UMP  (cytosol)
   Genes: ERR2230080.contigs.RAST.CDS.2668 or ERR2230080.contigs.RAST.CDS.251

16. uridine kinase (ITP:Uridine), EC 2.7.1.48
   ITP(3-) + Uridine -> H+ + IDP(3-) + UMP  (cytosol)
   Genes: ERR2230080.contigs.RAST.CDS.2668 or ERR2230080.contigs.RAST.CDS.251

17. uridine kinase (UTP:Uridine), EC 2.7.1.48
   Uridine + UTP -> H+ + UDP + UMP  (cytosol)
   Genes: ERR2230080.contigs.RAST.CDS.2668

18. uridine kinase (dCTP:Uridine), EC 2.7.1.48
   dCTP + Uridine -> dCDP + H+ + UMP  (cytosol)
   Genes: ERR2230080.contigs.RAST.CDS.2668

19. uridine kinase (dUTP:Uridine), EC 2.7.1.48
   dUTP + Uridine -> dUDP + H+ + UMP  (cytosol)
   Genes: ERR2230080.contigs.RAST.CDS.2668

20. uridine kinase (dATP:Uridine), EC 2.7.1.48
   dATP + Uridine -> dADP + H+ + UMP  (cytosol)
   Genes: ERR2230080.contigs.RAST.CDS.2668

21. uridine kinase (dGTP:Uridine), EC 2.7.1.48
   dGTP + Uridine -> dGDP + H+ + UMP  (cytosol)
   Genes: ERR2230080.contigs.RAST.CDS.2668

22. uridine kinase (dTTP:Uridine), EC 2.7.1.48
   dTTP + Uridine -> dTDP + H+ + UMP  (cytosol)
   Genes: ERR2230080.contigs.RAST.CDS.2668

23. yUMP synthetase, EC 4.2.1.70
   alpha-D-Ribose 5-phosphate + uracil <-> H2O + Pseudouridine 5-phosphate  (cytosol)
   Genes: (ERR2230080.contigs.RAST.CDS.2612 and ERR2230080.contigs.RAST.CDS.1830) or unknown genes and (ERR2230080.contigs.RAST.CDS.2497 or ERR2230080.contigs.RAST.CDS.368) and ERR2230080.contigs.RAST.CDS.2643 and (ERR2230080.contigs.RAST.CDS.1449 or ERR2230080.contigs.RAST.CDS.1077 or ERR2230080.contigs.RAST.CDS.241) and ERR2230080.contigs.RAST.CDS.2858)

Genes: ERR2230080.contigs.RAST.CDS.1360, ERR2230080.contigs.RAST.CDS.1270, ERR2230080.contigs.RAST.CDS.1269, ERR2230080.contigs.RAST.CDS.2093, ERR2230080.contigs.RAST.CDS.1263, ERR2230080.contigs.RAST.CDS.1357, ERR2230080.contigs.RAST.CDS.658, ERR2230080.contigs.RAST.CDS.1358, ERR2230080.contigs.RAST.CDS.1359, ERR2230080.contigs.RAST.CDS.1356, ERR2230080.contigs.RAST.CDS.1354, ERR2230080.contigs.RAST.CDS.2668, ERR2230080.contigs.RAST.CDS.251, ERR2230080.contigs.RAST.CDS.2612, ERR2230080.contigs.RAST.CDS.1830, ERR2230080.contigs.RAST.CDS.2497, ERR2230080.contigs.RAST.CDS.368, ERR2230080.contigs.RAST.CDS.2643, ERR2230080.contigs.RAST.CDS.1449, ERR2230080.contigs.RAST.CDS.1077, ERR2230080.contigs.RAST.CDS.241, ERR2230080.contigs.RAST.CDS.2858